Mycoplasma_pulmonis_UAB_CTIP_SEED_model (yw595/SEED): genome-scale metabolic model of Mycoplasmopsis pulmonis UAB CTIP
File Seed272635.1.xml in the GitHub repository yw595/SEED.

The model has 470 reactions, 551 metabolites and 228 genes. Metabolites by compartment: cytosol 410, extracellular 141.
The model file names no subsystems; reactions are grouped by the subsystem or pathway that their identifiers have in BiGG, VMH, KEGG or MetaCyc, so a group may be only a fragment of its pathway.

Subsystems (reactions, genes):
- Reactions with no subsystem: 150, 20
- Transport: 72, 28
- Exchange and demand reactions: 71, 0
- pyrimidine conversions: 17, 10
- Purine conversions: 16, 5
- Pyrimidine metabolism: 12, 12
- Purine metabolism: 11, 5
- Nicotinate and nicotinamide metabolism: 9, 4
- Glycerol and Glycerol-3-phosphate Uptake and Utilization: 6, 4
- Deoxyribose and Deoxynucleoside Catabolism: 5, 3
- Glycolysis and Gluconeogenesis: 4, 4
- Folate Biosynthesis: 4, 3
- Formaldehyde assimilation: Ribulose monophosphate pathway: 4, 3
- MLST: 4, 3
- NAD and NADP cofactor biosynthesis global: 3, 3
- Pentose phosphate pathway: 3, 2
- Pyruvate metabolism II: acetyl-CoA, acetogenesis from pyruvate: 3, 3
- Coenzyme A Biosynthesis: 3, 3
- L-ascorbate utilization (and related gene clusters): 3, 3
- Amino sugar and nucleotide sugar metabolism: 3, 1
- Pantothenate and CoA biosynthesis: 3, 1
- Macromolecule biosynthesis: 3, 107
- Maltose and Maltodextrin Utilization: 2, 2
- Glycine, serine and threonine metabolism: 2, 2
- Glycolysis / Gluconeogenesis: 2, 2
- Valine, leucine and isoleucine biosynthesis: 2, 1
- Vitamin B6 metabolism: 2, 1
- Nitrogen metabolism: 2, 1
- Riboflavin metabolism: 2, 1
- Alanine, aspartate and glutamate metabolism: 2, 2
- Fatty acid biosynthesis: 2, 1
- Serine-glyoxylate cycle: 1, 1
- Propanediol utilization: 1, 1
- Fermentations: Mixed acid: 1, 1
- De Novo Purine Biosynthesis: 1, 1
- Glutathione metabolism: 1, 3
- TCA Cycle: 1, 2
- Threonine anaerobic catabolism gene cluster: 1, 1
- Fructose and mannose metabolism: 1, 1
- Sialic Acid Metabolism: 1, 1
- Pyruvate metabolism I: anaplerotic reactions, PEP: 1, 1
- Methionine Biosynthesis: 1, 1
- Glu-tRNA(Gln) transamidation: 1, 1
- Glycine cleavage system: 1, 2
- Fatty Acid Biosynthesis FASII: 1, 1
- Fermentations: Lactate: 1, 1
- D-ribose utilization: 1, 1
- (aminomethyl)phosphonate degradation: 1, 1
- Lipoic acid metabolism: 1, 2
- Mannitol Utilization: 1, 1
- Pyridoxin (Vitamin B6) Biosynthesis: 1, 1
- ATP biosynthesis: 1, 2
- sedoheptulose bisphosphate bypass: 1, 1
- superpathway of phospholipid biosynthesis I (bacteria): 1, 2
- Trehalose Biosynthesis: 1, 1
- D-Tagatose and Galactitol Utilization: 1, 1
- glycerol degradation I: 1, 1
- Cysteine and methionine metabolism: 1, 1
- Chitin and N-acetylglucosamine utilization: 1, 1
- Hexitol degradation: 1, 1
- Calvin-Benson cycle: 1, 1
- Arginine and proline metabolism: 1, 0
- Lysine biosynthesis: 1, 0
- aminopropanol phosphate biosynthesis II: 1, 0
- Tropane, piperidine and pyridine alkaloid biosynthesis: 1, 0
- Lysine degradation: 1, 0
- Streptomycin biosynthesis: 1, 1
- trehalose biosynthesis I: 1, 1
- Starch and sucrose metabolism: 1, 1
- One carbon pool by folate: 1, 1
- glycerol degradation V: 1, 2
- Valine, leucine and isoleucine degradation: 1, 1
- L-leucine degradation I: 1, 1
- L-isoleucine degradation I: 1, 1

Biomass reaction Biomass: 34.7965 H2O + 40.1701 ATP + 0.0075846 NAD + 0.0075846 NADP + 0.0075846 CoA + 0.0075846 FAD + 0.0075846 Pyridoxal phosphate + 0.0075846 S-Adenosyl-L-methionine + 0.256013 L-Glutamate + 0.0075846 Mn2+ + 0.595803 Glycine + 0.0075846 Zn2+ + 0.500058 L-Alanine + 0.209101 GTP + 0.333546 L-Lysine + 0.234679 L-Aspartate + 0.0075846 Sulfate + 0.288275 L-Arginine + 0.129877 CTP + 0.256013 L-Glutamine + 0.209702 L-Serine + 0.0075846 Cu2+ + 0.149341 L-Methionine + 0.140267 UTP + 0.0075846 Ca2+ + 0.0551573 L-Tryptophan + 0.180562 L-Phenylalanine + 0.134251 L-Tyrosine + 0.0889802 L-Cysteine + 0.0075846 Cl- + 0.438657 L-Leucine + 0.0172389 dATP + 0.0926226 L-Histidine + 0.215426 L-Proline + 0.234679 L-Asparagine + 0.0075846 Co2+ + 0.411598 L-Valine + 0.246647 L-Threonine + 0.0075846 K+ + 0.0075846 Riboflavin + 0.00625903 dGTP + 0.0075846 Mg_Mg + 0.0075846 Spermidine + 0.282551 L-Isoleucine + 0.00625903 dCTP + 0.0172389 TTP + 0.0075846 Fe2+ + 0.0075846 fe3 + 0.0075846 ACP + 0.0217595 Stearoylcardiolipin (B. subtilis) + 0.0217595 Isoheptadecanoylcardiolipin (B. subtilis) + 0.0217595 Anteisoheptadecanoylcardiolipin (B. subtilis) + Protein biosynthesis + DNA replication + RNA transcription => 40 ADP + 39.9924 Phosphate + 0.602387 PPi + 40 H+ + Biomass + 0.0075846 apo-ACP